# Metabolic pathways - Neptunomonas japonica (part 6 of 8)
KEGG pathway njp01100
Organism: Neptunomonas japonica (Prokaryotes > Bacteria > other Gammaproteobacteria > Neptunomonas)
Projected from a reference pathway through KEGG orthologs, so not all of it need apply to this organism.
Only part of this genome's gene assignments is listed here.

Further reactions:
  Sulfate <=> Adenylyl sulfate. ATP + Sulfate <=> Diphosphate + Adenylyl sulfate (R00529, EC 2.7.7.4). Catalysed by sulfate adenylyltransferase subunit 1: cysNC (NEJAP_1029); sulfate adenylyltransferase subunit 2: cysD (NEJAP_1030).
  3'-Phosphoadenylyl sulfate <=> Sulfite. Thioredoxin + 3'-Phosphoadenylyl sulfate <=> Thioredoxin disulfide + Sulfite + Adenosine 3',5'-bisphosphate (R02021, EC 1.8.4.8). Catalysed by phosphoadenosine phosphosulfate reductase: cysH (NEJAP_1034).
  Sulfite <=> Hydrogen sulfide. Hydrogen sulfide + 3 NADP+ + 3 H2O <=> Sulfite + 3 NADPH + 3 H+ (R00858, EC 1.8.1.2). Catalysed by sulfite reductase (NADPH) hemoprotein beta-component: cysI (NEJAP_1032).
  UDP-alpha-D-galactose <=> UDP-glucose. UDP-glucose <=> UDP-alpha-D-galactose (R00291, EC 5.1.3.2). Catalysed by UDP-glucose 4-epimerase: galE (NEJAP_0920).
  sn-Glycerol 3-phosphate <=> 1-Acyl-sn-glycerol 3-phosphate. sn-Glycerol 3-phosphate + Acyl-CoA <=> 1-Acyl-sn-glycerol 3-phosphate + CoA (R00851, EC 2.3.1.15). Catalysed by glycerol-3-phosphate O-acyltransferase: plsB (NEJAP_2881).
  1-Acyl-sn-glycerol 3-phosphate <=> Phosphatidate. Phosphatidate + CoA <=> 1-Acyl-sn-glycerol 3-phosphate + Acyl-CoA (R02241, EC 2.3.1.51). Catalysed by 1-acyl-sn-glycerol-3-phosphate acyltransferase: plsC (NEJAP_3380).
  dTDP-4-dehydro-beta-L-rhamnose <=> dTDP-L-rhamnose. dTDP-L-rhamnose + NADP+ <=> dTDP-4-dehydro-beta-L-rhamnose + NADPH + H+ (R02777, EC 1.1.1.133). Catalysed by dTDP-4-dehydrorhamnose reductase: rfbD (NEJAP_3386).
  2,5-Dioxopentanoate <=> 2-Oxoglutarate. 2,5-Dioxopentanoate + NADP+ + H2O <=> 2-Oxoglutarate + NADPH + H+ (R00264, EC 1.2.1.3). Catalysed by aldehyde dehydrogenase (NAD+): NEJAP_1805, NEJAP_2452.
  (S)-1-Pyrroline-5-carboxylate <=> L-Proline. L-Proline + NAD+ <=> (S)-1-Pyrroline-5-carboxylate + NADH + H+ (R01248, EC 1.5.1.2). Catalysed by pyrroline-5-carboxylate reductase: proC.
  Sedoheptulose 7-phosphate <=> D-glycero-alpha-D-manno-Heptose 7-phosphate (R09769, EC 5.3.1.28). Catalysed by D-sedoheptulose 7-phosphate isomerase: gmhA.
  Prephenate <=> Phenylpyruvate. Prephenate <=> Phenylpyruvate + H2O + CO2 (R01373, EC 4.2.1.51). Catalysed by prephenate dehydratase: pheA2 (NEJAP_2291); chorismate mutase / prephenate dehydratase: pheA.
  Phenylpyruvate <=> L-Phenylalanine. L-Phenylalanine + 2-Oxoglutarate <=> Phenylpyruvate + L-Glutamate (R00694, EC 2.6.1.1, 2.6.1.9). Catalysed by aspartate aminotransferase: aspB; aspartate aminotransferase: NEJAP_1232; histidinol-phosphate aminotransferase: hisC.
  Prephenate <=> 3-(4-Hydroxyphenyl)pyruvate. Prephenate + NAD+ <=> 3-(4-Hydroxyphenyl)pyruvate + CO2 + NADH + H+ (R01728, EC 1.3.1.12). Catalysed by cyclohexadieny/prephenate dehydrogenase / 3-phosphoshikimate 1-carboxyvinyltransferase: NEJAP_0886.
  L-Ornithine <=> D-Ornithine (R00672, EC 5.1.1.10). Catalysed by amino-acid racemase: NEJAP_2081.
  L-Arogenate <=> L-Phenylalanine. L-Arogenate <=> L-Phenylalanine + H2O + CO2 (R00691, EC 4.2.1.51). Catalysed by prephenate dehydratase: pheA2; chorismate mutase / prephenate dehydratase: pheA.
  L-Ornithine <=> Putrescine. L-Ornithine <=> Putrescine + CO2 (R00670, EC 4.1.1.17). Catalysed by ornithine decarboxylase: speC (NEJAP_1322).
  Nitrite <=> Ammonia. Ammonia + 3 NADP+ + 2 H2O <=> Nitrite + 3 NADPH + 3 H+ (R00789, EC 1.7.1.4). Catalysed by nitrite reductase [NAD(P)H] large subunit: NEJAP_1214.
  D-Glucose 1-phosphate <=> D-Glucose 6-phosphate (R08639, EC 5.4.2.2). Catalysed by phosphomannomutase / phosphoglucomutase: pmm-pgm.
  Hexadecanoic acid <=> Palmitoyl-CoA. ATP + Hexadecanoic acid + CoA <=> AMP + Palmitoyl-CoA + Diphosphate (R01280, EC 6.2.1.3). Catalysed by long-chain-fatty-acid---CoA ligase: NEJAP_1128, NEJAP_3191.
  D-Ribose 5-phosphate <=> 5-Phospho-alpha-D-ribose 1-diphosphate. ATP + D-Ribose 5-phosphate <=> AMP + 5-Phospho-alpha-D-ribose 1-diphosphate (R01049, EC 2.7.6.1). Catalysed by ribose-phosphate pyrophosphokinase: NEJAP_2699, NEJAP_3230.
  Thiosulfate <=> Sulfate. Thiosulfate + 5 H2O + 8 Ferricytochrome c <=> 2 Sulfate + 8 Ferrocytochrome c + 10 H+ (R10151). Catalysed by L-cysteine S-thiosulfotransferase: soxA1 (NEJAP_2234); L-cysteine S-thiosulfotransferase: soxX (NEJAP_2237); S-sulfosulfanyl-L-cysteine sulfohydrolase: soxB1 (NEJAP_2232); sulfane dehydrogenase subunit SoxC: soxC (NEJAP_2239); sulfur-oxidizing protein SoxY: NEJAP_2236; sulfur-oxidizing protein SoxZ: soxZ (NEJAP_2235); S-disulfanyl-L-cysteine oxidoreductase SoxD: NEJAP_2238.
  2-Oxoadipate <=> Glutaryl-CoA. 2-Oxoadipate + CoA + NAD+ <=> Glutaryl-CoA + CO2 + NADH + H+ (R01933, EC 1.2.1.-). Catalysed by dihydrolipoyl dehydrogenase: lpd; 2-oxoglutarate dehydrogenase E2 component (dihydrolipoamide succinyltransferase): sucB.
  Malonyl-[acyl-carrier protein] + Hexadecanoyl-[acp] <=> 3-Oxostearoyl-[acp]. Hexadecanoyl-[acp] + Malonyl-[acyl-carrier protein] <=> 3-Oxostearoyl-[acp] + Acyl-carrier protein + CO2 (R07762, EC 2.3.1.179, 2.3.1.41). Catalysed by 3-oxoacyl-[acyl-carrier-protein] synthase I: fabB; 3-oxoacyl-[acyl-carrier-protein] synthase II: fabF.
  3-Oxostearoyl-[acp] <=> (3R)-3-Hydroxyoctadecanoyl-[acyl-carrier protein]. 3-Oxostearoyl-[acp] + NADPH + H+ <=> (3R)-3-Hydroxyoctadecanoyl-[acyl-carrier protein] + NADP+ (R07763, EC 1.1.1.100). Catalysed by 3-oxoacyl-[acyl-carrier protein] reductase: fabG, NEJAP_2733.
  (3R)-3-Hydroxyoctadecanoyl-[acyl-carrier protein] <=> (2E)-Octadecenoyl-[acp]. (3R)-3-Hydroxyoctadecanoyl-[acyl-carrier protein] <=> (2E)-Octadecenoyl-[acp] + H2O (R07764, EC 2.3.1.-, 4.2.1.-). Catalysed by 3-hydroxyacyl-[acyl-carrier-protein] dehydratase: fabZ.
  (2E)-Octadecenoyl-[acp] <=> Octadecanoyl-[acyl-carrier protein]. (2E)-Octadecenoyl-[acp] + NADH + H+ <=> Octadecanoyl-[acyl-carrier protein] + NAD+ (R07765, EC 1.3.1.9). Catalysed by enoyl-[acyl-carrier protein] reductase I: fabI.
  Retinol <=> Retinal. Retinol + NAD+ <=> Retinal + NADH + H+ (R02124, EC 1.1.1.1). Catalysed by S-(hydroxymethyl)glutathione dehydrogenase / alcohol dehydrogenase: frmA (NEJAP_1910).
  CoA <=> Acyl-carrier protein. CoA + Apo-[acyl-carrier protein] <=> Adenosine 3',5'-bisphosphate + Acyl-carrier protein (R01625, EC 2.7.8.7). Catalysed by holo-[acyl-carrier protein] synthase: acpS (NEJAP_3015).
  Acyl-carrier protein <=> Pantetheine 4'-phosphate. Acyl-carrier protein + H2O <=> Pantetheine 4'-phosphate + Apo-[acyl-carrier protein] (R01623, EC 3.1.4.14). Catalysed by acyl carrier protein phosphodiesterase: NEJAP_2423.
  Pantetheine 4'-phosphate <=> Dephospho-CoA. Dephospho-CoA + H2O <=> Pantetheine 4'-phosphate + AMP (R03036, EC 3.6.1.9). Catalysed by nucleoside triphosphate diphosphatase: mazG (NEJAP_3004).
  Acetyl-CoA <=> Malonyl-CoA. Malonyl-CoA <=> Acetyl-CoA + CO2 (R00233, EC 4.1.1.9). Catalysed by malonyl-CoA decarboxylase: NEJAP_3518.
  Butanoyl-CoA <=> Acetoacetyl-CoA. Butanoyl-CoA + Acetoacetate <=> Butanoic acid + Acetoacetyl-CoA (R01365, EC 2.8.3.9). Catalysed by acetate CoA/acetoacetate CoA-transferase alpha subunit: atoD (NEJAP_0615); acetate CoA/acetoacetate CoA-transferase beta subunit: atoA (NEJAP_0614).
  Acetoacetyl-CoA <=> Acetoacetate. Succinyl-CoA + Acetoacetate <=> Succinate + Acetoacetyl-CoA (R00410, EC 2.8.3.5). Catalysed by 3-oxoacid CoA-transferase subunit A: scoA (NEJAP_1705); 3-oxoacid CoA-transferase subunit B: scoB (NEJAP_1704).
  Acetoacetyl-CoA <=> Acetoacetate. Acetoacetyl-CoA + Acetate <=> Acetoacetate + Acetyl-CoA (R01359, EC 2.8.3.8). Catalysed by acetate CoA/acetoacetate CoA-transferase alpha subunit: atoD; acetate CoA/acetoacetate CoA-transferase beta subunit: atoA.
  Acetoacetyl-CoA <=> (S)-3-Hydroxybutanoyl-CoA. (S)-3-Hydroxybutanoyl-CoA + NADP+ <=> Acetoacetyl-CoA + NADPH + H+ (R01976, EC 1.1.1.157). Catalysed by 3-hydroxybutyryl-CoA dehydrogenase: paaH.
  (S)-3-Hydroxybutanoyl-CoA <=> (R)-3-Hydroxybutanoyl-CoA (R03276, EC 5.1.2.3). Catalysed by 3-hydroxyacyl-CoA dehydrogenase / enoyl-CoA hydratase / 3-hydroxybutyryl-CoA epimerase / enoyl-CoA isomerase: fadB.
  (R)-3-Hydroxybutanoyl-CoA <=> Poly-beta-hydroxybutyrate. n (R)-3-Hydroxybutanoyl-CoA <=> Poly-beta-hydroxybutyrate + n CoA (R04254, EC 2.3.1.304). Catalysed by poly[(R)-3-hydroxyalkanoate] polymerase subunit PhaC: NEJAP_1277, phbC (NEJAP_1851), NEJAP_2007; poly[(R)-3-hydroxyalkanoate] polymerase subunit PhaE: phaE (NEJAP_2006).
  Poly-beta-hydroxybutyrate <=> (R)-3-((R)-3-Hydroxybutanoyloxy)butanoate. Poly-beta-hydroxybutyrate + H2O <=> Poly[(R)-3-hydroxybutanoate]x + (R)-3-((R)-3-Hydroxybutanoyloxy)butanoate (R05118, EC 3.1.1.75). Catalysed by poly(3-hydroxybutyrate) depolymerase: NEJAP_3169.
  Crotonoyl-CoA <=> Butanoyl-CoA. Butanoyl-CoA + NAD+ <=> Crotonoyl-CoA + NADH + H+ (R01171, EC 1.3.1.44). Catalysed by enoyl-[acyl-carrier protein] reductase / trans-2-enoyl-CoA reductase (NAD+): fabV.
  3-Oxopropanoate <=> beta-Alanine. L-Alanine + 3-Oxopropanoate <=> Pyruvate + beta-Alanine (R00907, EC 2.6.1.18). Catalysed by beta-alanine--pyruvate transaminase: NEJAP_0634.
  3-Oxopropanoate <=> beta-Alanine. beta-Alanine + 2-Oxoglutarate <=> 3-Oxopropanoate + L-Glutamate (R00908, EC 2.6.1.19). Catalysed by 4-aminobutyrate aminotransferase / (S)-3-amino-2-methylpropionate transaminase / 5-aminovalerate transaminase: gabT.
  Propanoyl-CoA <=> Propanoyl phosphate. Propanoyl-CoA + Orthophosphate <=> Propanoyl phosphate + CoA (R00921, EC 2.3.1.8). Catalysed by phosphate acetyltransferase: NEJAP_1521, NEJAP_2996.
  Propanoyl-CoA <=> 2-Methylacetoacetyl-CoA. Propanoyl-CoA + Acetyl-CoA <=> CoA + 2-Methylacetoacetyl-CoA (R00927, EC 2.3.1.16). Catalysed by acetyl-CoA acyltransferase: NEJAP_3183.
  Propanoyl-CoA <=> Enzyme N6-(S-propyldihydrolipoyl)lysine. Propanoyl-CoA + Enzyme N6-(dihydrolipoyl)lysine <=> CoA + Enzyme N6-(S-propyldihydrolipoyl)lysine (R10998, EC 2.3.1.168). Catalysed by 2-oxoisovalerate dehydrogenase E2 component (dihydrolipoyl transacylase): NEJAP_2988.
  Fumarate <=> L-Aspartate. L-Aspartate <=> Fumarate + Ammonia (R00490, EC 4.3.1.1). Catalysed by aspartate ammonia-lyase: aspA (NEJAP_3221).
  L-Glutamate <=> L-Glutamine. L-Glutamine + H2O <=> L-Glutamate + Ammonia (R00256, EC 6.3.5.5). Catalysed by carbamoyl-phosphate synthase large subunit: carB; carbamoyl-phosphate synthase small subunit: carA.
  2-Oxoglutaramate <=> 2-Oxoglutarate. 2-Oxoglutaramate + H2O <=> 2-Oxoglutarate + Ammonia (R00269, EC 3.5.1.3). Catalysed by omega-amidase: mtnU (NEJAP_1052).
  L-Glutamate <=> D-Glutamate (R00260, EC 5.1.1.3). Catalysed by glutamate racemase: murI (NEJAP_1862).
  2-Oxoglutarate <=> L-Glutamate. 2 L-Glutamate + NADP+ <=> L-Glutamine + 2-Oxoglutarate + NADPH + H+ (R00114, EC 1.4.1.13). Catalysed by glutamate synthase (NADPH) large chain: gltB; glutamate synthase (NADPH) small chain: gltD.
  L-Glutamate <=> (S)-1-Pyrroline-5-carboxylate. (S)-1-Pyrroline-5-carboxylate + NAD+ + 2 H2O <=> L-Glutamate + NADH + H+ (R00707, EC 1.2.1.88). Catalysed by RHH-type transcriptional regulator, proline utilization regulon repressor / proline dehydrogenase / delta 1-pyrroline-5-carboxylate dehydrogenase: putA.
  2-Oxoglutarate <=> L-Glutamate. L-Glutamate + NAD+ + H2O <=> 2-Oxoglutarate + Ammonia + NADH + H+ (R00243, EC 1.4.1.2). Catalysed by glutamate dehydrogenase: NEJAP_0029, NEJAP_1918.
  Glyoxylate <=> Glycolate. Glycolate + NADP+ <=> Glyoxylate + NADPH + H+ (R00465, EC 1.1.1.79). Catalysed by glyoxylate/hydroxypyruvate reductase: ghrA.
  (4R)-4-Hydroxy-2-oxoglutarate <=> L-erythro-4-Hydroxyglutamate. L-erythro-4-Hydroxyglutamate + 2-Oxoglutarate <=> (4R)-4-Hydroxy-2-oxoglutarate + L-Glutamate (R05052, EC 2.6.1.1). Catalysed by aspartate aminotransferase: aspB; aspartate aminotransferase: NEJAP_1232.
  L-erythro-4-Hydroxyglutamate <=> L-1-Pyrroline-3-hydroxy-5-carboxylate. L-1-Pyrroline-3-hydroxy-5-carboxylate + NAD+ + 2 H2O <=> L-erythro-4-Hydroxyglutamate + NADH + H+ (R04444, EC 1.2.1.88). Catalysed by RHH-type transcriptional regulator, proline utilization regulon repressor / proline dehydrogenase / delta 1-pyrroline-5-carboxylate dehydrogenase: putA.
  L-erythro-4-Hydroxyglutamate <=> L-1-Pyrroline-3-hydroxy-5-carboxylate. L-1-Pyrroline-3-hydroxy-5-carboxylate + NADP+ + 2 H2O <=> L-erythro-4-Hydroxyglutamate + NADPH + H+ (R04445, EC 1.2.1.88). Catalysed by RHH-type transcriptional regulator, proline utilization regulon repressor / proline dehydrogenase / delta 1-pyrroline-5-carboxylate dehydrogenase: putA.
  L-erythro-4-Hydroxyglutamate <=> L-4-Hydroxyglutamate semialdehyde. L-erythro-4-Hydroxyglutamate + NADH + H+ <=> L-4-Hydroxyglutamate semialdehyde + NAD+ + H2O (R05051, EC 1.2.1.88). Catalysed by RHH-type transcriptional regulator, proline utilization regulon repressor / proline dehydrogenase / delta 1-pyrroline-5-carboxylate dehydrogenase: putA.
  (4R)-4-Hydroxy-2-oxoglutarate <=> L-erythro-4-Hydroxyglutamate. D-Aspartate + (4R)-4-Hydroxy-2-oxoglutarate <=> Oxaloacetate + L-erythro-4-Hydroxyglutamate (R05053, EC 2.6.1.21). Catalysed by D-alanine transaminase: NEJAP_0312, NEJAP_0509.
  Glyoxylate <=> Glycolate. Glycolate + Acceptor <=> Glyoxylate + Reduced acceptor (R00476, EC 1.1.99.14). Catalysed by glycolate dehydrogenase FAD-linked subunit: NEJAP_2325, NEJAP_2494; glycolate dehydrogenase FAD-binding subunit: NEJAP_2326, NEJAP_2493; glycolate dehydrogenase iron-sulfur subunit: NEJAP_2327, NEJAP_2492.
  L-Serine + Glyoxylate <=> Glycine + Hydroxypyruvate. L-Serine + Pyruvate <=> Hydroxypyruvate + L-Alanine (R00585, EC 2.6.1.51). Catalysed by alanine-glyoxylate transaminase / serine-glyoxylate transaminase / serine-pyruvate transaminase: NEJAP_1372.
  Glycine <=> L-2-Amino-3-oxobutanoic acid. Acetyl-CoA + Glycine <=> CoA + L-2-Amino-3-oxobutanoic acid (R00371, EC 2.3.1.29). Catalysed by glycine C-acetyltransferase: kbl (NEJAP_3351).
  L-Threonine <=> L-2-Amino-3-oxobutanoic acid. L-Threonine + NAD+ <=> L-2-Amino-3-oxobutanoic acid + NADH + H+ (R01465, EC 1.1.1.103). Catalysed by threonine 3-dehydrogenase: tdh (NEJAP_3350).
  Pyruvate <=> (S)-Lactate. (S)-Lactate + 2 Ferricytochrome c <=> Pyruvate + 2 Ferrocytochrome c + 2 H+ (R00196, EC 1.1.2.3). Catalysed by L-lactate dehydrogenase (cytochrome): lldD (NEJAP_0146).
  Acetate <=> Acetyl adenylate. ATP + Acetate <=> Diphosphate + Acetyl adenylate (R00316, EC 6.2.1.1). Catalysed by acetyl-CoA synthetase: NEJAP_0703, NEJAP_1684, NEJAP_1784.
  Acetyl adenylate <=> Acetyl-CoA. Acetyl adenylate + CoA <=> AMP + Acetyl-CoA (R00236, EC 6.2.1.1). Catalysed by acetyl-CoA synthetase: NEJAP_0703, NEJAP_1684, NEJAP_1784.
  Acetaldehyde <=> Acetate. Acetaldehyde + NAD+ + H2O <=> Acetate + NADH + H+ (R00710, EC 1.2.1.3). Catalysed by aldehyde dehydrogenase (NAD+): NEJAP_1805, NEJAP_2452.
  Acetaldehyde <=> Acetate. Acetaldehyde + NADP+ + H2O <=> Acetate + NADPH + H+ (R00711, EC 1.2.1.-). Catalysed by aldehyde dehydrogenase: NEJAP_0090.
  Acetaldehyde <=> Phosphonoacetaldehyde. Phosphonoacetaldehyde + H2O <=> Acetaldehyde + Orthophosphate (R00747, EC 3.11.1.1). Catalysed by phosphonoacetaldehyde hydrolase: phnX (NEJAP_1857).
  Methylphosphonate <=> alpha-D-Ribose 1-methylphosphonate 5-triphosphate. ATP + Methylphosphonate <=> alpha-D-Ribose 1-methylphosphonate 5-triphosphate + Adenine (R10185, EC 2.7.8.37). Catalysed by alpha-D-ribose 1-methylphosphonate 5-triphosphate synthase subunit PhnL: phnL (NEJAP_1330); alpha-D-ribose 1-methylphosphonate 5-triphosphate synthase subunit PhnI: phnI (NEJAP_1333); alpha-D-ribose 1-methylphosphonate 5-triphosphate synthase subunit PhnH: phnH (NEJAP_1334); alpha-D-ribose 1-methylphosphonate 5-triphosphate synthase subunit PhnG: phnG (NEJAP_1335).
  alpha-D-Ribose 1-methylphosphonate 5-triphosphate <=> alpha-D-Ribose 1-methylphosphonate 5-phosphate. alpha-D-Ribose 1-methylphosphonate 5-triphosphate + H2O <=> alpha-D-Ribose 1-methylphosphonate 5-phosphate + Diphosphate (R10186, EC 3.6.1.63). Catalysed by alpha-D-ribose 1-methylphosphonate 5-triphosphate diphosphatase: phnM (NEJAP_1329).
  alpha-D-Ribose 1-methylphosphonate 5-phosphate <=> alpha-D-Ribose 1,2-cyclic phosphate 5-phosphate. alpha-D-Ribose 1-methylphosphonate 5-phosphate + S-Adenosyl-L-methionine + Reduced acceptor <=> alpha-D-Ribose 1,2-cyclic phosphate 5-phosphate + Methane + L-Methionine + 5'-Deoxyadenosine + Acceptor (R10204, EC 4.7.1.1). Catalysed by alpha-D-ribose 1-methylphosphonate 5-phosphate C-P lyase: phnJ (NEJAP_1332).
  alpha-D-Ribose 1,2-cyclic phosphate 5-phosphate <=> D-Ribose 1,5-bisphosphate. alpha-D-Ribose 1,2-cyclic phosphate 5-phosphate + H2O <=> D-Ribose 1,5-bisphosphate (R10205, EC 3.1.4.55). Catalysed by phosphoribosyl 1,2-cyclic phosphate phosphodiesterase: phnP (NEJAP_1327).
  D-Ribose 1,5-bisphosphate <=> 5-Phospho-alpha-D-ribose 1-diphosphate. D-Ribose 1,5-bisphosphate + ATP <=> 5-Phospho-alpha-D-ribose 1-diphosphate + ADP (R06836, EC 2.7.4.23). Catalysed by ribose 1,5-bisphosphokinase: phnN (NEJAP_1328).
  (S)-Lactate <=> Lactoyl-CoA. Lactoyl-CoA + Propanoate <=> (S)-Lactate + Propanoyl-CoA (R01449, EC 2.8.3.1). Catalysed by propionate CoA-transferase: pct (NEJAP_3216).
  Pyruvate <=> (R)-Lactate. (R)-Lactate + 2 Ferricytochrome c <=> Pyruvate + 2 Ferrocytochrome c + 2 H+ (R00197, EC 1.1.2.4). Catalysed by D-lactate dehydrogenase (cytochrome): dld (NEJAP_3157).
  Acetyl phosphate <=> Acetate. Acetyl phosphate + H2O <=> Acetate + Orthophosphate (R00317, EC 3.6.1.7). Catalysed by acylphosphatase: acyP (NEJAP_1997).
  Pyruvate <=> Acetyl-CoA. Pyruvate + CoA + NAD+ <=> Acetyl-CoA + CO2 + NADH + H+ (R00209, EC 1.2.1.104). Catalysed by pyruvate dehydrogenase E1 component: aceE (NEJAP_0901); dihydrolipoyl dehydrogenase: lpd; pyruvate dehydrogenase E2 component (dihydrolipoyllysine-residue acetyltransferase): NEJAP_0902.
  Pyruvate <=> L-Cysteine. L-Cysteine + H2O <=> Hydrogen sulfide + Pyruvate + Ammonia (R00782, EC 4.4.1.13). Catalysed by cysteine-S-conjugate beta-lyase: metC; cysteine-S-conjugate beta-lyase: patB.
  L-Cystine <=> Thiocysteine. L-Cystine + H2O <=> Pyruvate + Ammonia + Thiocysteine (R02408, EC 4.4.1.13). Catalysed by cysteine-S-conjugate beta-lyase: metC; cysteine-S-conjugate beta-lyase: patB.
  L-Cysteate <=> 3-Sulfopyruvate. L-Cysteate + 2-Oxoglutarate <=> 3-Sulfopyruvate + L-Glutamate (R02433, EC 2.6.1.1). Catalysed by aspartate aminotransferase: aspB; aspartate aminotransferase: NEJAP_1232.
  L-Cysteate <=> Pyruvate. L-Cysteate + H2O <=> Pyruvate + HSO3- + Ammonia (R07634, EC 4.4.1.25). Catalysed by L-cysteate sulfo-lyase: NEJAP_0138, NEJAP_1593, NEJAP_3675.
  Pyruvate <=> D-Alanine. D-Alanine + 2-Oxoglutarate <=> Pyruvate + D-Glutamate (R01148, EC 2.6.1.21). Catalysed by D-alanine transaminase: NEJAP_0312, NEJAP_0509.
  D-Alanine <=> D-Alanyl-D-alanine. ATP + 2 D-Alanine <=> ADP + Orthophosphate + D-Alanyl-D-alanine (R01150, EC 6.3.2.4). Catalysed by D-alanine-D-alanine ligase: ddl (NEJAP_0961).
  Pyruvate <=> D-Alanine. D-Amino acid + Pyruvate <=> 2-Oxo acid + D-Alanine (R01344, EC 2.6.1.21). Catalysed by D-alanine transaminase: NEJAP_0312, NEJAP_0509.
  Pyruvate <=> Mercaptopyruvate. Mercaptopyruvate + Thioredoxin <=> Hydrogen sulfide + Pyruvate + Thioredoxin disulfide (R03105, EC 2.8.1.2). Catalysed by thiosulfate/3-mercaptopyruvate sulfurtransferase: NEJAP_0998, NEJAP_3071.
  L-Cysteine <=> D-Cysteine (R00903, EC 5.1.1.10). Catalysed by amino-acid racemase: NEJAP_2081.
  3-Sulfinylpyruvate <=> 3-Sulfino-L-alanine. 3-Sulfino-L-alanine + 2-Oxoglutarate <=> 3-Sulfinylpyruvate + L-Glutamate (R02619, EC 2.6.1.1). Catalysed by aspartate aminotransferase: aspB; aspartate aminotransferase: NEJAP_1232.
  L-Cysteine + [Enzyme]-cysteine <=> [Enzyme]-S-sulfanylcysteine. [Enzyme]-cysteine + L-Cysteine <=> [Enzyme]-S-sulfanylcysteine + L-Alanine (R07460, EC 2.8.1.7). Catalysed by cysteine desulfurase: iscS (NEJAP_3043).
  Sulfoacetaldehyde <=> Acetyl phosphate. Sulfoacetaldehyde + Orthophosphate <=> Acetyl phosphate + Sulfite (R05651, EC 2.3.3.15). Catalysed by sulfoacetaldehyde acetyltransferase: xsc (NEJAP_1520).
  Taurine <=> Sulfoacetaldehyde. Taurine + Pyruvate <=> Sulfoacetaldehyde + L-Alanine (R05652, EC 2.6.1.77). Catalysed by taurine-pyruvate aminotransferase: NEJAP_1517, NEJAP_3251.
  Mercaptopyruvate <=> L-Cysteine. L-Cysteine + 2-Oxoglutarate <=> Mercaptopyruvate + Glutamate (R00896, EC 2.6.1.1). Catalysed by aspartate aminotransferase: aspB; aspartate aminotransferase: NEJAP_1232.
  Phosphoenolpyruvate <=> Pyruvate. Nucleoside triphosphate + Pyruvate <=> NDP + Phosphoenolpyruvate (R02320, EC 2.7.1.40). Catalysed by pyruvate kinase: pyk.
  Oxaloacetate <=> L-Aspartate. L-Aspartate + H2O + Oxygen <=> Oxaloacetate + Ammonia + Hydrogen peroxide (R00357, EC 1.4.3.16). Catalysed by L-aspartate oxidase: nadB.
  Oxaloacetate <=> Pyruvate. Oxaloacetate + 2 Sodium cation <=> Pyruvate + CO2 + 2 Sodium cation (R12212, EC 7.2.4.2). Catalysed by oxaloacetate decarboxylase (Na+ extruding) subunit alpha: oadA (NEJAP_0657); oxaloacetate decarboxylase (Na+ extruding) subunit gamma: oadG (NEJAP_0656); carboxybiotin decarboxylase: oadB (NEJAP_0658).
  Glyoxylate <=> Glycolate. Glycolate + NAD+ <=> Glyoxylate + NADH + H+ (R00717, EC 1.1.1.29). Catalysed by glycerate dehydrogenase: hprA.
  2-Oxoglutarate <=> Succinyl-CoA. 2-Oxoglutarate + CoA + NAD+ <=> Succinyl-CoA + CO2 + NADH + H+ (R08549, EC 1.2.1.105). Catalysed by 2-oxoglutarate dehydrogenase E1 component: sucA; dihydrolipoyl dehydrogenase: lpd; 2-oxoglutarate dehydrogenase E2 component (dihydrolipoamide succinyltransferase): sucB.
  L-Glutamine <=> D-Glutamine (R00579, EC 5.1.1.10). Catalysed by amino-acid racemase: NEJAP_2081.
  Succinate semialdehyde <=> 2,4-Dihydroxyhept-2-enedioate. Succinate semialdehyde + Pyruvate <=> 2,4-Dihydroxyhept-2-enedioate (R01647, EC 4.1.2.52). Catalysed by 4-hydroxy-2-oxoheptanedioate aldolase: hpaI (NEJAP_1968).
  2-Hydroxy-6-oxoocta-2,4,7-trienoate <=> 3-Vinylcatechol. 3-Vinylcatechol + Oxygen <=> 2-Hydroxy-6-oxoocta-2,4,7-trienoate (R05404, EC 1.13.11.2). Catalysed by catechol 2,3-dioxygenase: dmpB.
  2-Methylpropanoyl-CoA <=> 2-Methylprop-2-enoyl-CoA. 2-Methylpropanoyl-CoA + Acceptor <=> 2-Methylprop-2-enoyl-CoA + Reduced acceptor (R02661, EC 1.3.8.7). Catalysed by acyl-CoA dehydrogenase: NEJAP_2833.
  2-Methylprop-2-enoyl-CoA <=> (S)-3-Hydroxyisobutyryl-CoA. 2-Methylprop-2-enoyl-CoA + H2O <=> (S)-3-Hydroxyisobutyryl-CoA (R04224, EC 4.2.1.17). Catalysed by enoyl-CoA hydratase: NEJAP_1749; 3-hydroxyacyl-CoA dehydrogenase / enoyl-CoA hydratase / 3-hydroxybutyryl-CoA epimerase / enoyl-CoA isomerase: fadB.
  (S)-3-Hydroxyisobutyrate <=> (S)-Methylmalonate semialdehyde. (S)-3-Hydroxyisobutyrate + NAD+ <=> (S)-Methylmalonate semialdehyde + NADH + H+ (R05066, EC 1.1.1.31). Catalysed by 3-hydroxyisobutyrate dehydrogenase: NEJAP_1719, NEJAP_1809.
  (S)-Methylmalonate semialdehyde <=> Propanoyl-CoA. (S)-Methylmalonate semialdehyde + CoA + NAD+ <=> Propanoyl-CoA + CO2 + NADH + H+ (R00935, EC 1.2.1.27). Catalysed by malonate-semialdehyde dehydrogenase (acetylating) / methylmalonate-semialdehyde dehydrogenase: NEJAP_0121, NEJAP_0305, NEJAP_0635, NEJAP_1715, NEJAP_3260, NEJAP_3684.
  (S)-Methylmalonate semialdehyde <=> Methylmalonate. (S)-Methylmalonate semialdehyde + NAD+ + H2O <=> Methylmalonate + NADH + H+ (R03869, EC 1.2.1.3). Catalysed by aldehyde dehydrogenase (NAD+): NEJAP_1805, NEJAP_2452.
  (S)-Methylmalonate semialdehyde <=> L-3-Aminoisobutanoate. L-Alanine + (S)-Methylmalonate semialdehyde <=> Pyruvate + L-3-Aminoisobutanoate (R04187, EC 2.6.1.18). Catalysed by beta-alanine--pyruvate transaminase: NEJAP_0634.
  (S)-Methylmalonate semialdehyde <=> L-3-Aminoisobutanoate. L-3-Aminoisobutanoate + 2-Oxoglutarate <=> (S)-Methylmalonate semialdehyde + L-Glutamate (R04188, EC 2.6.1.22). Catalysed by 4-aminobutyrate aminotransferase / (S)-3-amino-2-methylpropionate transaminase / 5-aminovalerate transaminase: gabT.
  2-Methylpropanoyl-CoA <=> [Dihydrolipoyllysine-residue (2-methylpropanoyl)transferase] S-(2-methylpropanoyl)dihydrolipoyllysine. 2-Methylpropanoyl-CoA + Enzyme N6-(dihydrolipoyl)lysine <=> CoA + [Dihydrolipoyllysine-residue (2-methylpropanoyl)transferase] S-(2-methylpropanoyl)dihydrolipoyllysine (R02662, EC 2.3.1.168). Catalysed by 2-oxoisovalerate dehydrogenase E2 component (dihydrolipoyl transacylase): NEJAP_2988.
  D-Phenylalanine <=> Phenylpyruvate. D-Phenylalanine + H2O + Quinone <=> Phenylpyruvate + Ammonia + Hydroquinone (R01374, EC 1.4.5.1). Catalysed by D-amino-acid dehydrogenase: NEJAP_2399.
  Phenylpyruvate <=> 2-Hydroxyphenylacetate. Phenylpyruvate + Oxygen <=> 2-Hydroxyphenylacetate + CO2 (R01372, EC 1.13.11.27). Catalysed by 4-hydroxyphenylpyruvate dioxygenase: hppD.
  D-Phenylalanine <=> Phenylpyruvate. D-Phenylalanine + 2-Oxoglutarate <=> Phenylpyruvate + D-Glutamate (R01582, EC 2.6.1.21). Catalysed by D-alanine transaminase: NEJAP_0312, NEJAP_0509.
  2-Phenylacetamide <=> Phenylacetic acid. 2-Phenylacetamide + H2O <=> Phenylacetic acid + Ammonia (R02540, EC 3.5.1.4). Catalysed by amidase: NEJAP_0113.
  Itaconate <=> Itaconyl-CoA. ATP + Itaconate + CoA <=> ADP + Orthophosphate + Itaconyl-CoA (R02404, EC 6.2.1.5). Catalysed by succinyl-CoA synthetase alpha subunit: sucD; succinyl-CoA synthetase beta subunit: sucC.
  GTP <=> GMP. GTP + H2O <=> GMP + Diphosphate (R00426, EC 3.6.1.9). Catalysed by nucleoside triphosphate diphosphatase: mazG.
  GTP <=> Guanosine 3'-diphosphate 5'-triphosphate. ATP + GTP <=> AMP + Guanosine 3'-diphosphate 5'-triphosphate (R00429, EC 2.7.6.5). Catalysed by GTP pyrophosphokinase: relA (NEJAP_3005); GTP diphosphokinase / guanosine-3',5'-bis(diphosphate) 3'-diphosphatase: spoT (NEJAP_3510).
  Guanosine 3'-diphosphate 5'-triphosphate <=> Guanosine 3',5'-bis(diphosphate). Guanosine 3'-diphosphate 5'-triphosphate + H2O <=> Guanosine 3',5'-bis(diphosphate) + Orthophosphate (R03409, EC 3.6.1.11, 3.6.1.40). Catalysed by exopolyphosphatase / guanosine-5'-triphosphate,3'-diphosphate pyrophosphatase: ppx-gppA (NEJAP_3471).
  Guanosine 3',5'-bis(diphosphate) <=> GDP. Guanosine 3',5'-bis(diphosphate) + H2O <=> GDP + Diphosphate (R00336, EC 3.1.7.2). Catalysed by GTP diphosphokinase / guanosine-3',5'-bis(diphosphate) 3'-diphosphatase: spoT; guanosine-3',5'-bis(diphosphate) 3'-pyrophosphohydrolase: NEJAP_3081.
  GDP <=> GTP. GTP + Pyruvate <=> GDP + Phosphoenolpyruvate (R00430, EC 2.7.1.40). Catalysed by pyruvate kinase: pyk.
  Guanine <=> GMP. GMP + Diphosphate <=> Guanine + 5-Phospho-alpha-D-ribose 1-diphosphate (R01229, EC 2.4.2.22, 2.4.2.8). Catalysed by hypoxanthine phosphoribosyltransferase: hprT (NEJAP_2970); xanthine phosphoribosyltransferase: gpt (NEJAP_3709).
  Xanthine <=> Xanthosine 5'-phosphate. Xanthosine 5'-phosphate + Diphosphate <=> Xanthine + 5-Phospho-alpha-D-ribose 1-diphosphate (R02142, EC 2.4.2.22, 2.4.2.8). Catalysed by hypoxanthine phosphoribosyltransferase: hprT; xanthine phosphoribosyltransferase: gpt.
  Xanthosine 5'-phosphate <=> Xanthosine. Xanthosine 5'-phosphate + H2O <=> Xanthosine + Orthophosphate (R02719, EC 3.1.3.5). Catalysed by 5'-nucleotidase: NEJAP_1604; 5'/3'-nucleotidase: surE.
  Xanthosine <=> Xanthine. Xanthosine + Orthophosphate <=> Xanthine + alpha-D-Ribose 1-phosphate (R02297, EC 2.4.2.1). Catalysed by purine/pyrimidine-nucleoside phosphorylase: NEJAP_0331.
  dGTP <=> dGMP. dGTP + H2O <=> dGMP + Diphosphate (R01855, EC 3.6.1.-). Catalysed by XTP/dITP diphosphohydrolase: rdgB (NEJAP_0272).
  dGTP <=> Deoxyguanosine. dGTP + H2O <=> Deoxyguanosine + Triphosphate (R01856, EC 3.1.5.1). Catalysed by dGTPase: dgt (NEJAP_2604).
  Deoxyguanosine <=> dGMP. dGMP + H2O <=> Deoxyguanosine + Orthophosphate (R01968, EC 3.1.3.5). Catalysed by 5'-nucleotidase: NEJAP_1604; 5'/3'-nucleotidase: surE.
  Dihydrofolate <=> Folate. Dihydrofolate + NAD+ <=> Folate + NADH + H+ (R02235, EC 1.5.1.3). Catalysed by dihydrofolate reductase: folA.
  Folate <=> Tetrahydrofolate. Tetrahydrofolate + 2 NAD+ <=> Folate + 2 NADH + 2 H+ (R00937, EC 1.5.1.3). Catalysed by dihydrofolate reductase: folA.
  Tetrahydrofolate <=> 10-Formyltetrahydrofolate. 10-Formyltetrahydrofolate + H2O <=> Formate + Tetrahydrofolate (R00944, EC 3.5.1.10). Catalysed by formyltetrahydrofolate deformylase: NEJAP_0126, NEJAP_0606, NEJAP_2697, NEJAP_2819.
  Folinic acid <=> 5,10-Methenyltetrahydrofolate. ATP + Folinic acid + H+ <=> ADP + Orthophosphate + 5,10-Methenyltetrahydrofolate (R02301, EC 6.3.3.2). Catalysed by 5-formyltetrahydrofolate cyclo-ligase: NEJAP_3455.
  Tetrahydrofolate <=> 10-Formyltetrahydrofolate. L-Methionyl-tRNA + 10-Formyltetrahydrofolate <=> Tetrahydrofolate + N-Formylmethionyl-tRNA (R03940, EC 2.1.2.9). Catalysed by methionyl-tRNA formyltransferase: fmt (NEJAP_0020).
  Tetrahydrofolate <=> 5,10-Methenyltetrahydrofolate. 5'-Phosphoribosylglycinamide + 5,10-Methenyltetrahydrofolate + H2O <=> 5'-Phosphoribosyl-N-formylglycinamide + Tetrahydrofolate (R04326, EC 2.1.2.2). Catalysed by phosphoribosylglycinamide formyltransferase 1: purN.
  Folate <=> Tetrahydrofolate. Tetrahydrofolate + 2 NADP+ <=> Folate + 2 NADPH + 2 H+ (R00940, EC 1.5.1.3). Catalysed by dihydrofolate reductase: folA.
  Dihydrofolate <=> Folate. Dihydrofolate + NADP+ <=> Folate + NADPH + H+ (R02236, EC 1.5.1.3). Catalysed by dihydrofolate reductase: folA.
  L-Methionine <=> Methanethiol. O-Acetyl-L-homoserine + Methanethiol <=> L-Methionine + Acetate (R00651, EC 2.5.1.49). Catalysed by O-acetylhomoserine (thiol)-lyase: metY (NEJAP_0380).
  Thiosulfate <=> Sulfite. Thiosulfate + Cyanide ion <=> Sulfite + Thiocyanate (R01931, EC 2.8.1.1). Catalysed by thiosulfate/3-mercaptopyruvate sulfurtransferase: NEJAP_0998, NEJAP_3071; thiosulfate sulfurtransferase: glpE (NEJAP_0774).
  P1,P4-Bis(5'-adenosyl)tetraphosphate <=> ADP. P1,P4-Bis(5'-adenosyl)tetraphosphate + H2O <=> 2 ADP (R00125, EC 3.6.1.41). Catalysed by bis(5'-nucleosyl)-tetraphosphatase (symmetrical): apaH (NEJAP_0775).
  AMP <=> Adenine. AMP + H2O <=> Adenine + D-Ribose 5-phosphate (R00182, EC 3.2.2.4). Catalysed by pyrimidine/purine-5'-nucleotide nucleosidase: NEJAP_1123.
